De Novo Triacylglycerol Biosynthesis TG(8:0/a-15:0/i-20:0) (SMP0110243, PW111286)

Organism: Bos taurus
Category: Metabolic
Propagated by homology from PW038329

Description
A triglyceride (TG, triacylglycerol, TAG, or triacylglyceride) is an ester derived from glycerol and three fatty acids. Triglycerides are the main constituents of body fat in humans and other animals, as well as vegetable fat. They are also present in the blood to enable the bidirectional transference of adipose fat and blood glucose from the liver, and are a major component of human skin oils (Wikipedia). De novo biosynthesis of triglycerides is also known as the phosphatidic acid pathway, and it is mainly associated with the liver and adipose tissue. All membrane-localized enzymes are coloured dark green in the image. First, dihydroxyacetone phosphate (or glycerone phosphate) from glycolysis is used by the cytosolic enzyme glycerol-3-phosphate dehydrogenase [NAD(+)] to synthesize sn-glycerol 3-phosphate. Second, the mitochondrial outer membrane enzyme glycerol-3-phosphate acyltransferase esterifies an acyl-group to the sn-1 position of sn-glycerol 3-phosphate to form 1-acyl-sn-glycerol 3-phosphate (lysophosphatidic acid or LPA). The next three steps are localized to the endoplasmic reticulum membrane. The enzyme 1-acyl-sn-glycerol-3-phosphate acyltransferase converts LPA into phosphatidic acid (1,2-diacyl-sn-glycerol 3-phosphate) by esterifying an acyl-group to the sn-2 position of the glycerol backbone. Next, magnesium-dependent phosphatidate phosphatase catalyzes the conversion of phosphatidic acid into diacylglycerol. Last, the enzyme diacylglycerol O-acyltransferase synthesizes triacylglycerol from diacylglycerol and a fatty acyl-CoA.

Steps
1. NADH + Dihydroxyacetone phosphate + Hydrogen Ion => NAD + Glycerol 3-phosphate; catalysed by Glycerol-3-phosphate dehydrogenase [NAD(+)], cytoplasmic (GPD1)
2. Octanoyl-CoA + Glycerol 3-phosphate => Coenzyme A + LPA(8:0/0:0); catalysed by Dihydroxyacetone phosphate acyltransferase (GNPAT)
3. Transport: LPA(8:0/0:0) [Mitochondrial Outer Membrane] => LPA(8:0/0:0) [Endoplasmic Reticulum Membrane]
4. LPA(8:0/0:0) + Anteisopentadecanoyl-CoA => Coenzyme A + PA(8:0/a-15:0); catalysed by 1-acyl-sn-glycerol-3-phosphate acyltransferase alpha (AGPAT1)
5. Water + PA(8:0/a-15:0) => DG(8:0/a-15:0/0:0) + Phosphate; catalysed by Lipin 1 (LPIN1)
6. DG(8:0/a-15:0/0:0) + Isoeicosanoyl-CoA => Coenzyme A + TG(8:0/a-15:0/i-20:0); catalysed by Diacylglycerol O-acyltransferase 1 (DGAT1)

Linked pathways
Glycolysis via Dihydroxyacetone phosphate

Proteins
Glycerol-3-phosphate dehydrogenase [NAD(+)], cytoplasmic (GPD1, Q5EA88); Dihydroxyacetone phosphate acyltransferase (GNPAT, A4IF87); Lipin 1 (LPIN1, E1BPE8); Diacylglycerol O-acyltransferase 1 (DGAT1, Q8MK44); 1-acyl-sn-glycerol-3-phosphate acyltransferase alpha (AGPAT1, Q95JH2)

Metabolites
Anteisopentadecanoyl-CoA; Coenzyme A; DG(8:0/a-15:0/0:0); Dihydroxyacetone phosphate; Glycerol 3-phosphate; Hydrogen Ion; Isoeicosanoyl-CoA; LPA(8:0/0:0); NAD; NADH; Octanoyl-CoA; PA(8:0/a-15:0); Phosphate; TG(8:0/a-15:0/i-20:0); Water

References
PMID 8944226